methylglyoxal degradation III in an organism or community that the file does not name
Subsystem of filtered-Reactions.tbl (DriesClose/Validation-PaRMMoSaHN), a genome-scale metabolic model of an organism or community that the file does not name. It holds 26 reactions and 7 genes.

1. Glycerol:NAD+ oxidoreductase, EC 1.1.1.1
   NAD + Glycerol <=> H+ + NADH + D-Glyceraldehyde  (cytosol)
   Genes: EGBHEG_00935 or EGBHEG_01455 or EGBHEG_02120 or EGBHEG_03285 or EGBHEG_11475 or EGBHEG_22150 or EGBHEG_23635
   KEGG R01036; MetaNetX MNXR95709

2. Glycerol:NADP+ oxidoreductase, EC 1.1.1.21, 1.1.1.139
   NADP + Glycerol <=> H+ + NADPH + D-Glyceraldehyde  (cytosol)
   Genes: EGBHEG_00935 or EGBHEG_01455 or EGBHEG_03285 or EGBHEG_11475
   KEGG R01041; MetaNetX MNXR95711

3. Xylitol:NADP+ oxidoreductase, EC 1.1.1.21, 1.1.1.139
   NADP + Xylitol <=> H+ + NADPH + Xylose  (cytosol)
   Genes: EGBHEG_00935 or EGBHEG_01455 or EGBHEG_03285 or EGBHEG_11475
   KEGG R01431; MetaNetX MNXR105261

4. L-Arabitol:NAD+ 1-oxidoreductase, EC 1.1.1.21, 1.1.1.139
   NAD + L-Lyxitol <=> H+ + NADH + L-Arabinose  (cytosol)
   Genes: EGBHEG_00935 or EGBHEG_01455 or EGBHEG_03285 or EGBHEG_11475
   KEGG R01758; MetaNetX MNXR107157

5. L-Arabitol:NADP+ 1-oxidoreductase, EC 1.1.1.21, 1.1.1.139
   NADP + L-Lyxitol <=> H+ + NADPH + L-Arabinose  (cytosol)
   Genes: EGBHEG_00935 or EGBHEG_01455 or EGBHEG_03285 or EGBHEG_11475
   KEGG R01759; MetaNetX MNXR107158

6. D-Glucitol:NADP+ 1-oxidoreductase, EC 1.1.1.21, 1.1.1.139
   NADP + Sorbitol <=> H+ + NADPH + D-Glucose  (cytosol)
   Genes: EGBHEG_00935 or EGBHEG_01455 or EGBHEG_03285 or EGBHEG_11475

7. Propane-1,2-diol:NAD+ 1-oxidoreductase, EC 1.1.1.21, 1.1.1.139
   NADP + 1,2-Propanediol <=> H+ + NADPH + Lactaldehyde  (cytosol)
   Genes: EGBHEG_00935 or EGBHEG_01455 or EGBHEG_03285 or EGBHEG_11475
   KEGG R02259, R02577; MetaNetX MNXR107414

8. Lactaldehyde:NAD+ 1-oxidoreductase, EC 1.1.1.21, 1.1.1.139
   NAD + Lactaldehyde <=> H+ + NADH + 2-Oxopropanal  (cytosol)
   Genes: EGBHEG_00935 or EGBHEG_01455 or EGBHEG_03285 or EGBHEG_11475
   KEGG R02531, R10715; MetaNetX MNXR95715

9. (R)-Lactaldehyde:NAD+ oxidoreductase, EC 1.1.1.21, 1.1.1.139
   NAD + D-Lactaldehyde <=> H+ + NADH + 2-Oxopropanal  (cytosol)
   Genes: EGBHEG_00935 or EGBHEG_03285
   KEGG R02527; MetaNetX MNXR101008

10. Lactaldehyde:NAD+ 1-oxidoreductase, EC 1.1.1.21, 1.1.1.139
   NAD + L-Lactaldehyde <=> H+ + NADH + 2-Oxopropanal  (cytosol)
   Genes: EGBHEG_00935 or EGBHEG_01455 or EGBHEG_03285 or EGBHEG_11475

11. Alditol:NAD+ 1-oxidoreductase, EC 1.1.1.21, 1.1.1.139
   NAD + Alditol <=> H+ + NADH + Aldose  (cytosol)
   Genes: EGBHEG_00935 or EGBHEG_01455 or EGBHEG_03285 or EGBHEG_11475
   KEGG R02819; MetaNetX MNXR107749

12. Alditol:NADP+ 1-oxidoreductase, EC 1.1.1.21, 1.1.1.139
   NADP + Alditol <=> H+ + NADPH + Aldose  (cytosol)
   Genes: EGBHEG_00935 or EGBHEG_01455 or EGBHEG_03285 or EGBHEG_11475
   KEGG R02820; MetaNetX MNXR107750

13. galactitol:NAD+ 1-oxidoreductase, EC 1.1.1.21, 1.1.1.139
   H+ + NADH + Galactose <=> NAD + Dulcose  (cytosol)
   Genes: EGBHEG_00935 or EGBHEG_01455 or EGBHEG_03285 or EGBHEG_11475
   KEGG R01093; MetaNetX MNXR106821

14. galactitol:NADP+ 1-oxidoreductase, EC 1.1.1.21, 1.1.1.139
   H+ + NADPH + Galactose <=> NADP + Dulcose  (cytosol)
   Genes: EGBHEG_00935 or EGBHEG_01455 or EGBHEG_03285 or EGBHEG_11475
   KEGG R01095; MetaNetX MNXR100003

15. galactitol:NAD+ 1-oxidoreductase, EC 1.1.1.21, 1.1.1.139
   H+ + NADH + beta D-Galactose <=> NAD + Dulcose  (cytosol)
   Genes: EGBHEG_00935 or EGBHEG_01455 or EGBHEG_03285 or EGBHEG_11475

16. galactitol:NAD+ 1-oxidoreductase, EC 1.1.1.21, 1.1.1.139
   H+ + NADH + alpha-D-Galactose <=> NAD + Dulcose  (cytosol)
   Genes: EGBHEG_00935 or EGBHEG_01455 or EGBHEG_03285 or EGBHEG_11475

17. galactitol:NADP+ 1-oxidoreductase, EC 1.1.1.21, 1.1.1.139
   H+ + NADPH + beta D-Galactose <=> NADP + Dulcose  (cytosol)
   Genes: EGBHEG_00935 or EGBHEG_01455 or EGBHEG_03285 or EGBHEG_11475

18. galactitol:NADP+ 1-oxidoreductase, EC 1.1.1.21, 1.1.1.139
   H+ + NADPH + alpha-D-Galactose <=> NADP + Dulcose  (cytosol)
   Genes: EGBHEG_00935 or EGBHEG_01455 or EGBHEG_03285 or EGBHEG_11475

19. xylitol:NADP+ oxidoreductase, EC 1.1.1.21, 1.1.1.139
   NADP + Xylitol <=> H+ + NADPH + alpha-D-Xylose  (cytosol)
   Genes: EGBHEG_00935 or EGBHEG_01455 or EGBHEG_03285 or EGBHEG_11475

20. xylitol:NADP+ oxidoreductase, EC 1.1.1.21, 1.1.1.139
   NADP + Xylitol <=> H+ + NADPH + beta-D-Xylose  (cytosol)
   Genes: EGBHEG_00935 or EGBHEG_01455 or EGBHEG_03285 or EGBHEG_11475

21. L-Arabitol:NAD+ 1-oxidoreductase, EC 1.1.1.21, 1.1.1.139
   NAD + L-Lyxitol <=> H+ + NADH + beta-L-Arabinose  (cytosol)
   Genes: EGBHEG_00935 or EGBHEG_01455 or EGBHEG_03285 or EGBHEG_11475

22. L-Arabitol:NADP+ 1-oxidoreductase, EC 1.1.1.21, 1.1.1.139
   NADP + L-Lyxitol <=> H+ + NADPH + beta-L-Arabinose  (cytosol)
   Genes: EGBHEG_00935 or EGBHEG_01455 or EGBHEG_03285 or EGBHEG_11475

23. L-Arabitol:NAD+ 1-oxidoreductase, EC 1.1.1.21, 1.1.1.139
   NAD + L-Lyxitol <=> H+ + NADH + alpha-L-Arabinose  (cytosol)
   Genes: EGBHEG_00935 or EGBHEG_01455 or EGBHEG_03285 or EGBHEG_11475

24. L-Arabitol:NADP+ 1-oxidoreductase, EC 1.1.1.21, 1.1.1.139
   NADP + L-Lyxitol <=> H+ + NADPH + alpha-L-Arabinose  (cytosol)
   Genes: EGBHEG_00935 or EGBHEG_01455 or EGBHEG_03285 or EGBHEG_11475

25. Propane-1,2-diol:NAD+ 1-oxidoreductase, EC 1.1.1.21, 1.1.1.139
   NADP + (2S)-propane-1,2-diol <=> H+ + NADPH + L-Lactaldehyde  (cytosol)
   Genes: EGBHEG_00935 or EGBHEG_01455 or EGBHEG_03285 or EGBHEG_11475

26. Propane-1,2-diol:NAD+ 1-oxidoreductase, EC 1.1.1.21, 1.1.1.139
   NADP + (R)-1,2-Propanediol <=> H+ + NADPH + D-Lactaldehyde  (cytosol)
   Genes: EGBHEG_00935 or EGBHEG_01455 or EGBHEG_03285 or EGBHEG_11475

Genes: EGBHEG_00935, EGBHEG_01455, EGBHEG_02120, EGBHEG_03285, EGBHEG_11475, EGBHEG_22150, EGBHEG_23635